AGORA 1.03 Fusobacterium varium ATCC 27725: CoA synthesis
Organism: Fusobacterium varium ATCC 27725
8 reactions and 6 genes.

1. acyl-carrier protein synthase (ACPS1), EC 2.7.8.7
   apoprotein + CoA -> acyl carrier protein + H+ + adenosine 3,5-bismonophosphate(4-)  (cytosol)
   Genes: 469618.3.peg.673

2. 2 dehydropantoate 2 reductase (DPRr)
   2-Dehydropantoate + H+ + NADPH <-> NADP+ + (R)-Pantoate  (cytosol)
   Genes: 469618.3.peg.2722

3. Pantothenate Kinase (PNTK), EC 2.7.1.33
   ATP + (R)-Pantothenate -> D-4-Phosphopantothenate + ADP + H+  (cytosol)
   Genes: 469618.3.peg.2994

4. Phosphopantothenate-Cysteine Ligase (PPNCL3), EC 6.3.2, 6.3.2.5
   D-4-Phosphopantothenate + ATP + L-cysteine -> N-((R)-4-Phosphopantothenoyl)-L-cysteine + AMP + H+ + Diphosphate  (cytosol)
   Genes: 469618.3.peg.2796

5. Phosphopantothenoylcysteine Decarboxylase (PPCDC), EC 4.1.1.36
   N-((R)-4-Phosphopantothenoyl)-L-cysteine + H+ -> CO2 + Pantetheine 4-phosphate  (cytosol)
   Genes: 469618.3.peg.2796

6. Phosphopantetheine Adenylyltransferase (Ec 2.7.7.3) (PTPAT)
   ATP + H+ + Pantetheine 4-phosphate -> Dephospho-CoA + Diphosphate  (cytosol)
   Genes: 469618.3.peg.631

7. Dephospho Coenzyme A Kinase (DPCOAK), EC 2.7.1.24
   ATP + Dephospho-CoA -> ADP + CoA + H+  (cytosol)
   Genes: 469618.3.peg.2836

8. (R)-4-Phosphopantothenate:L-Cysteine Ligase Ec:6.3.2.5 (r0671)
   D-4-Phosphopantothenate + CTP + L-cysteine -> N-((R)-4-Phosphopantothenoyl)-L-cysteine + CMP + H+ + Diphosphate  (cytosol)
   Genes: 469618.3.peg.2796